Vitamin B12 metabolism in Propionibacterium acidipropionici ATCC 4875
Subsystem of AGORA 1.03 Propionibacterium acidipropionici ATCC 4875, a genome-scale metabolic model of Propionibacterium acidipropionici ATCC 4875. It holds 26 reactions and 26 genes.

- ATP + Cobinamide + H+ <-> Adenosyl cobinamide + triphosphate(5-) in the cytosol. Cobinamide adenyltransferase (EC 2.5.1.17), encoded by g.25121.CDS.574.
- Adenosyl cobinamide + ATP -> Adenosyl cobinamide phosphate + ADP + H+ in the cytosol. Adenosyl cobinamide kinase (EC 2.7.1.156), encoded by g.25121.CDS.106 or (g.25121.CDS.1681 or g.25121.CDS.2556 or g.25121.CDS.2417 or g.25121.CDS.1732).
- Adenosyl cobinamide phosphate + GTP + H+ -> Adenosine-GDP-cobinamide + Diphosphate in the cytosol. Adenosyl cobinamide phosphate guanyltransferase (EC 2.7.7.62), encoded by 1171373.8.peg.908.
- Adenosine-GDP-cobinamide + N1-(alpha-D-ribosyl)-5,6-dimethylbenzimidazole -> Adenosylcobalamin + GMP + H+ in the cytosol. Adenosylcobalamin 5-phosphate synthase (EC 2.7.8.26), encoded by 1171373.8.peg.909.
- Adenosyl cobinamide + GTP -> Adenosyl cobinamide phosphate + GDP + H+ in the cytosol. Adenosyl cobinamide kinase (GTP), encoded by g.25121.CDS.106 or (g.25121.CDS.1681 or g.25121.CDS.2556 or g.25121.CDS.1732 or g.25121.CDS.2417).
- 2 S-Adenosyl-L-methionine + cobalt-dihydro-precorrin 6 -> 2 S-Adenosyl-L-homocysteine + CO2 + cobalt-precorrin 8 + H+ in the cytosol. precorrin-6Y C5,15-methyltransferase (decarboxylating) (EC 2.1.1.132), encoded by 1171373.8.peg.894.
- S-Adenosyl-L-methionine + Precorrin 1 <-> S-Adenosyl-L-homocysteine + dihydrosirohydrochlorin in the cytosol. S adenosyl L methionine precorrin 1 C methyltransferase, encoded by g.25121.CDS.351 or g.25121.CDS.571 or g.25121.CDS.2006.
- S-Adenosyl-L-methionine + Uroporphyrinogen III <-> S-Adenosyl-L-homocysteine + H+ + Precorrin 1 in the cytosol. S adenosyl L methionine uroporphyrinogen III C methyltransferase, encoded by g.25121.CDS.2006 or g.25121.CDS.571 or g.25121.CDS.351.
- S-Adenosyl-L-methionine + dihydrosirohydrochlorin -> S-Adenosyl-L-homocysteine + H+ + Precorrin 3 A in the cytosol. precorrin-2 C20-methyltransferase (EC 2.1.1.130), encoded by g.25121.CDS.211.
- cobalt-precorrin 8 <-> Cobyrinate in the cytosol. precorrin-8X methylmutase (EC 5.4.99.60), encoded by 1171373.8.peg.897.
- 2 ATP + Cobyrinate + 2 L-glutamine + H2O -> 2 ADP + Cob(II)yrinate a,c diamide + 2 L-glutamate(1-) + H+ + Diphosphate in the cytosol. Cob(II)yrinate a,c-diamide synthase (glutamine-hydrolysing), encoded by 1171373.8.peg.904.
- 2 Cob(II)yrinate a,c diamide + NADH -> 2 Cob(I)yrinate a,c diamide + H+ + NAD+ in the cytosol. cob(II)yrinic acid a,c-diamide reductase, encoded by 1171373.8.peg.1913 or 1171373.8.peg.903.
- ATP + Cob(I)yrinate a,c diamide + H+ -> Adenosyl cobyrinate diamide + triphosphate(5-) in the cytosol. cob(I)yrinic acid a,c-diamide adenosyltransferase (EC 2.5.1.17), encoded by 1171373.8.peg.1913 or 1171373.8.peg.903.
- Adenosyl cobyrinate diamide + 4 ATP + 4 L-glutamine + 4 H2O -> adenosyl-cobyric acid + 4 ADP + 4 L-glutamate(1-) + 4 H+ + 4 phosphate in the cytosol. adenosylcobyric acid synthase (glutamine-hydrolysing) (EC 6.3.5.10), encoded by 1171373.8.peg.891.
- adenosyl-cobyric acid + 1-Aminopropan-2-ol + ATP -> Adenosyl cobinamide + ADP + H+ + phosphate in the cytosol. adenosylcobinamide-phosphate synthase (EC 6.3.1.10), encoded by g.25121.CDS.774.
- adenosyl-cobyric acid + D-1-Aminopropan-2-ol O-phosphate + ATP -> Adenosyl cobinamide phosphate + ADP + H+ + phosphate in the cytosol. adenosylcobinamide-phosphate synthase (EC 6.3.1.10), encoded by 1171373.8.peg.890.
- S-Adenosyl-L-methionine + Precorrin 3B -> S-Adenosyl-L-homocysteine + 3 H+ + Precorrin 4 in the cytosol. precorrin-3B C17-methyltransferase (EC 2.1.1.131), encoded by g.25121.CDS.353.
- S-Adenosyl-L-methionine + Precorrin 4 -> S-Adenosyl-L-homocysteine + H+ + Precorrin 5 in the cytosol. precorrin-4 C11-methyltransferase (EC 2.1.1.133), encoded by g.25121.CDS.216.
- S-Adenosyl-L-methionine + H2O + Precorrin 5 -> acetate + S-Adenosyl-L-homocysteine + H+ + Precorrin 6A in the cytosol. Precorrin 5 <=> Precorrin 6X (EC 2.1.1.152), encoded by g.25121.CDS.1977.
- H+ + Precorrin 8 -> Hydrogenobyrinate in the cytosol. precorrin-8X methylmutase (EC 5.4.99.61), encoded by g.25121.CDS.686 or g.25121.CDS.1392.
- N1-(5-Phospho-alpha-D-ribosyl)-5,6-dimethylbenzimidazole + H2O -> phosphate + N1-(alpha-D-ribosyl)-5,6-dimethylbenzimidazole in the cytosol. alpha-ribazole 5-phosphate phosphatase (EC 3.1.3.73), encoded by unknown gene.
- Co2+ + sirohydrochlorin -> cobalt-precorrin 2 + H+ in the cytosol. sirohydrochlorin cobaltochelatase, irreversible, encoded by g.25121.CDS.571.
- S-Adenosyl-L-methionine + cobalt-precorrin 2 -> S-Adenosyl-L-homocysteine + cobalt-precorrin 3 + H+ in the cytosol. precorrin-2 C20-methyltransferase (EC 2.1.1.151), encoded by g.25121.CDS.211.
- S-Adenosyl-L-methionine + cobalt-precorrin 3 -> S-Adenosyl-L-homocysteine + cobalt-precorrin 4 in the cytosol. precorrin-3B C17-methyltransferase (EC 2.1.1.131), encoded by g.25121.CDS.353.
- S-Adenosyl-L-methionine + cobalt-precorrin 4 -> S-Adenosyl-L-homocysteine + cobalt-precorrin 5 + H+ in the cytosol. precorrin-4 C11-methyltransferase (EC 2.1.1.133), encoded by g.25121.CDS.216.
- H+ + L-Threonine O-3-phosphate -> D-1-Aminopropan-2-ol O-phosphate + CO2 in the cytosol. threonine-phosphate decarboxylase, encoded by g.25121.CDS.675.